Beta oxidation of di-unsaturated fatty acids (n-6) (mitochondrial) in Homo sapiens
Subsystem of blankName (saracardoso/Metabolic_Models), a genome-scale metabolic model of Homo sapiens. It holds 19 reactions and 16 genes.

- FAD + linoleoyl-CoA -> FADH2 + trans,cis,cis-2,9,12-octadecatrienoyl-CoA in the mitochondria. MAR03275 (EC 1.3.8.7, 1.3.8.8, 1.3.8.9, 1.3.99.-), encoded by ACADVL or ACADL or ACADM or ACAD9. PMID 8973539, 10407780, 11356167.
- H2O + trans,cis,cis-2,9,12-octadecatrienoyl-CoA -> (3S)-3-hydroxylinoleoyl-CoA in the mitochondria. MAR03277 (EC 4.2.1.17), encoded by HADHA and EHHADH and ECHS1. PMID 9920399, 10407780, 7923814, 9568246.
- (3S)-3-hydroxylinoleoyl-CoA + NAD+ -> 3-oxolinoleoyl-CoA + H+ + NADH in the mitochondria. MAR03278 (EC 1.1.1.35, 1.1.1.211), encoded by HSD17B10 and HADHA and HADH. PMID 7846063.
- 3-oxolinoleoyl-CoA + CoA -> acetyl-CoA + cis,cis-palmito-7,10-dienoyl-CoA in the mitochondria. MAR03279 (EC 2.3.1.16, 1.1.1.211), encoded by HADHA and HADHB and ACAA2. PMID 10407780, 9920399, 7923814, 9568246.
- cis,cis-palmito-7,10-dienoyl-CoA + FAD -> FADH2 + trans,cis,cis-2,7,10-hexadecatrienoyl-CoA in the mitochondria. MAR03280 (EC 1.3.8.7, 1.3.8.8, 1.3.8.9, 1.3.99.-), encoded by ACADVL or ACADL or ACADM or ACAD9. PMID 8973539, 10407780, 11356167.
- H2O + trans,cis,cis-2,7,10-hexadecatrienoyl-CoA -> (3S)-3-hydroxy-cis,cis-palmito-7,10-dienoyl-CoA in the mitochondria. MAR03281 (EC 4.2.1.17), encoded by HADHA and EHHADH and ECHS1. PMID 9920399, 9568246, 7923814, 10407780, 7775433, 10407780.
- (3S)-3-hydroxy-cis,cis-palmito-7,10-dienoyl-CoA + NAD+ -> 3-oxo-cis,cis-7,10-hexadecadienoyl-CoA + H+ + NADH in the mitochondria. MAR03282 (EC 1.1.1.35, 1.1.1.211), encoded by HSD17B10 and HADHA and HADH. PMID 10407780, 7775433.
- 3-oxo-cis,cis-7,10-hexadecadienoyl-CoA + CoA -> acetyl-CoA + cis,cis-myristo-5,8-dienoyl-CoA in the mitochondria. MAR03283 (EC 2.3.1.16, 1.1.1.211), encoded by HADHA and HADHB and ACAA2. PMID 10407780, 9568246, 7923814, 9920399, 7775433, 10407780.
- cis,cis-myristo-5,8-dienoyl-CoA + FAD -> FADH2 + trans-2-cis,cis-5,8-tetradecatrienoyl-CoA in the mitochondria. MAR03284 (EC 1.3.8.7, 1.3.8.8, 1.3.8.9, 1.3.99.-), encoded by ACADVL or ACADL or ACADM or ACAD9. PMID 8973539, 10407780, 11356167.
- H2O + trans-2-cis,cis-5,8-tetradecatrienoyl-CoA -> 3(S)-hydroxy-(5Z,8Z)-tetradecadienoyl-CoA in the mitochondria. MAR03285 (EC 4.2.1.17), encoded by HADHA and EHHADH and ECHS1.
- 3(S)-hydroxy-(5Z,8Z)-tetradecadienoyl-CoA + NAD+ -> 3-oxo-cis,cis-5,8-tetradecadienoyl-CoA + H+ + NADH in the mitochondria. MAR03286 (EC 1.1.1.35, 1.1.1.211), encoded by HSD17B10 and HADHA and HADH.
- 3-oxo-cis,cis-5,8-tetradecadienoyl-CoA + CoA -> acetyl-CoA + cis,cis-3,6-dodecadienoyl-CoA in the mitochondria. MAR03287 (EC 2.3.1.16, 1.1.1.211), encoded by HADHA and HADHB and ACAA2.
- cis,cis-3,6-dodecadienoyl-CoA -> trans,cis-lauro-2,6-dienoyl-CoA in the mitochondria. MAR03288 (EC 5.3.3.8, 5.3.3.-), encoded by ECH1 or ECI1 or ECI2 or EHHADH. PMID 10407780.
- H2O + trans,cis-lauro-2,6-dienoyl-CoA -> (3S)-3-hydroxydodec-cis-6-enoyl-CoA in the mitochondria. MAR03290 (EC 4.2.1.17), encoded by HADHA and EHHADH and ECHS1. PMID 9920399, 10407780, 7923814, 9568246.
- (3S)-3-hydroxydodec-cis-6-enoyl-CoA + NAD+ -> 3-oxolaur-6-cis-enoyl-CoA + H+ + NADH in the mitochondria. MAR03292 (EC 1.1.1.35, 1.1.1.211), encoded by HSD17B10 and HADHA and HADH.
- 3-oxolaur-6-cis-enoyl-CoA + CoA -> 4-cis-decenoyl-CoA + acetyl-CoA in the mitochondria. MAR03293 (EC 2.3.1.16, 1.1.1.211), encoded by HADHA and HADHB and ACAA2. PMID 7923814, 9920399, 10407780, 9568246.
- 4-cis-decenoyl-CoA + FAD -> 2-trans-4-cis-decadienoyl-CoA + FADH2 in the mitochondria. MAR03294 (EC 1.3.8.7, 1.3.8.8, 1.3.8.9, 1.3.99.-), encoded by ACADVL or ACADL or ACADM or ACAD9. PMID 8973539, 10407780, 11356167.
- 2-trans-4-cis-decadienoyl-CoA + H+ + NADH -> NAD+ + trans-3-decenoyl-CoA in the mitochondria. MAR03296 (EC 1.3.1.34), encoded by DECR1 or DECR2. PMID 7775433, 11356164. Closed in the default model.
- (2E)-decenoyl-CoA <-> trans-3-decenoyl-CoA in the mitochondria. MAR03298 (EC 5.3.3.8), encoded by ECI1 or ECI2. PMID 11356164, 7775433.